Pathway: Cyanoamino acid metabolism - Blautia producta
KEGG pathway bpro00460
Organism: Blautia producta (Prokaryotes > Bacteria > Clostridia > Blautia)
The steps and any description are KEGG's general ones. This genome's genes are matched to them by orthology.
Class: Metabolism > Metabolism of other amino acids

Reactions:
* Formamide => Ammonia. Formamide + H2O <=> Formate + Ammonia (R00524, EC 3.5.1.49). Catalysed by formamidase: amiF (PMF13cell1_01091).
* L-Aspartate => L-Asparagine. ATP + L-Aspartate + Ammonia <=> AMP + Diphosphate + L-Asparagine (R00483, EC 6.3.1.1). Catalysed by aspartate--ammonia ligase: asnA (PMF13cell1_01770).
* L-Asparagine => L-Aspartate. L-Asparagine + H2O <=> L-Aspartate + Ammonia (R00485, EC 3.5.1.1). Catalysed by L-asparaginase: ansA (PMF13cell1_00194).
* Dhurrin => (S)-4-Hydroxymandelonitrile. Dhurrin + H2O <=> (S)-4-Hydroxymandelonitrile + beta-D-Glucose (R10035, EC 3.2.1.21). Catalysed by beta-glucosidase: xyl3A (PMF13cell1_00941), bglB_1 (PMF13cell1_01365), bglX_1 (PMF13cell1_01599), bglX_2 (PMF13cell1_01824), bglX_3 (PMF13cell1_02541), apy (PMF13cell1_03439), bglB_2 (PMF13cell1_03910), bglB_3 (PMF13cell1_03911), bglB_4 (PMF13cell1_05049); beta-glucosidase: gghA (PMF13cell1_00380).
* Glycine <=> L-Serine. 5,10-Methylenetetrahydrofolate + Glycine + H2O <=> Tetrahydrofolate + L-Serine (R00945, EC 2.1.2.1). Catalysed by glycine hydroxymethyltransferase: glyA (PMF13cell1_01759).
* Prunasin => Mandelonitrile. Prunasin + H2O <=> Mandelonitrile + D-Glucose (R02558, EC 3.2.1.21). Catalysed by beta-glucosidase: xyl3A, bglB_1, bglX_1, bglX_2, bglX_3, apy, bglB_2, bglB_3, bglB_4; beta-glucosidase: gghA.
* Amygdalin => Prunasin. Prunasin + D-Glucose <=> Amygdalin + H2O (R02985, EC 3.2.1.21). Catalysed by beta-glucosidase: xyl3A, bglB_1, bglX_1, bglX_2, bglX_3, apy, bglB_2, bglB_3, bglB_4; beta-glucosidase: gghA.
* Lotaustralin => (2R)-2-Hydroxy-2-methylbutanenitrile. Lotaustralin + H2O <=> (2R)-2-Hydroxy-2-methylbutanenitrile + beta-D-Glucose (R10039, EC 3.2.1.21). Catalysed by beta-glucosidase: xyl3A, bglB_1, bglX_1, bglX_2, bglX_3, apy, bglB_2, bglB_3, bglB_4; beta-glucosidase: gghA.
* Linamarin => Acetone cyanohydrin. Linamarin + H2O <=> Acetone cyanohydrin + beta-D-Glucose (R10040, EC 3.2.1.21). Catalysed by beta-glucosidase: xyl3A, bglB_1, bglX_1, bglX_2, bglX_3, apy, bglB_2, bglB_3, bglB_4; beta-glucosidase: gghA.

Compounds on the reference map, across all species:
Ammonia; Glycine; L-Aspartate; L-Serine; L-Phenylalanine; L-Tyrosine; L-Cysteine; L-Asparagine; L-Valine; Glutamate; L-Isoleucine; Formamide; Mandelonitrile; Prunasin; Hydrogen cyanide; Alanine; Linamarin; 3-Cyano-L-alanine; Acetone cyanohydrin; N-Hydroxy-L-tyrosine; (E)-2-Methylpropanal oxime; (S)-4-Hydroxymandelonitrile; (E)-4-Hydroxyphenylacetaldoxime; Dhurrin; 3-Aminopropiononitrile; gamma-Glutamyl-beta-cyanoalanine; alpha-Aminopropiononitrile; gamma-Amino-gamma-cyanobutanoate; gamma-Glutamyl-beta-aminopropiononitrile; Amygdalin; Lotaustralin; N,N-Dihydroxy-L-tyrosine; Phenylacetonitrile; (Z)-Phenylacetaldehyde oxime; (2R)-2-Hydroxy-2-methylbutanenitrile; (E)-2-Methylbutanal oxime; N-Hydroxy-L-phenylalanine; (E)-Phenylacetaldoxime; N,N-Dihydroxy-L-phenylalanine; N-Hydroxy-L-isoleucine; N,N-Dihydroxy-L-isoleucine; (Z)-2-Methylbutanal oxime; N-Hydroxy-L-valine; N,N-Dihydroxy-L-valine; (Z)-2-Methylpropanal oxime

Related pathways:
* Alanine, aspartate and glutamate metabolism; Glycine, serine and threonine metabolism; Cysteine and methionine metabolism; Valine, leucine and isoleucine biosynthesis; Tyrosine metabolism; Phenylalanine metabolism; beta-Alanine metabolism; Selenocompound metabolism; D-Amino acid metabolism; Glutathione metabolism; Nitrogen metabolism
